Path2Models BMID000000141840: Glycerolipid metabolism
Organism: Thermofilum pendens (strain Hrk 5)
4 reactions and 5 genes.
The model assigns no subsystems; reactions are grouped by the KEGG pathway of their KEGG reaction, so a group may be only a fragment of its pathway. Arrows are two-way because the pipeline did not curate directions.

1. ATP:glycerol 3-phosphotransferase, EC 2.7.1.30
   H(+) + sn-glycerol 3-phosphate(2-) + ADP ⇌ ATP + alditol  (intracellular)
   Genes: glpK [Tpen_1128] or TPEN_RS07035 [Tpen_1373] or MetaCyc_GHSG_1182_MONOMER or MetaCyc_GHSG_947_MONOMER

2. sn-glycerol-3-phosphate phosphohydrolase, EC 3.1.3.21
   H2O + sn-glycerol 3-phosphate(2-) ⇌ alditol + phosphate  (intracellular)
   Genes: glpK [Tpen_1128] or TPEN_RS07035 [Tpen_1373]

3. Digalactosyl-diacylglycerol galactohydrolase, EC 3.2.1.22
   3-[alpha-D-galactosyl-(1->6)-beta-D-galactosyl]-1,2-diacyl-sn-glycerol + H2O ⇌ D-galactopyranose + 1,2-diacyl-3-beta-D-galactosyl-sn-glycerol  (intracellular)
   Genes: TPEN_RS07735 [Tpen_1511]

4. D-Glyceraldehyde:NAD+ oxidoreductase, EC 1.2.1.3
   H2O + D-glyceraldehyde + NAD(+) ⇌ 2 H(+) + NADH(2-) + D-glycerate  (intracellular)